Cardiolipin Biosynthesis CL(i-13:0/i-12:0/i-12:0/i-15:0) (SMP0057001, PW057922)

Organism: Homo sapiens
Category: Disease

Steps:
1. NADH + Dihydroxyacetone phosphate + Hydrogen Ion => NAD + Glycerol 3-phosphate; enzyme: Glycerol-3-phosphate dehydrogenase [NAD(+)], cytoplasmic (GPD1)
2. Isotridecanoyl-CoA + Glycerol 3-phosphate => Coenzyme A + LPA(i-13:0/0:0); enzyme: Glycerol-3-phosphate acyltransferase 1, mitochondrial (GPAM)
3. LPA(i-13:0/0:0) + Isododecanoyl-CoA => Coenzyme A + PA(i-13:0/i-12:0); enzyme: 1-acyl-sn-glycerol-3-phosphate acyltransferase epsilon (AGPAT5)
4. Cytidine triphosphate + PA(i-13:0/i-12:0) => CDP-DG(i-13:0/i-12:0) + Pyrophosphate; enzyme: Phosphatidate cytidylyltransferase 2 (CDS2); EC 2.7.7.41
5. CDP-DG(i-13:0/i-12:0) + Glycerol 3-phosphate => Cytidine monophosphate + PGP(i-13:0/i-12:0); enzyme: CDP-diacylglycerol--glycerol-3-phosphate 3-phosphatidyltransferase, mitochondrial (PGS1); EC 2.7.8.5
6. Water + PGP(i-13:0/i-12:0) => PG(i-13:0/i-12:0) + Phosphate; enzyme: Phosphatidylglycerophosphatase and protein-tyrosine phosphatase 1 (PTPMT1)
7. PG(i-13:0/i-12:0) + CDP-DG(i-12:0/i-15:0) => Cytidine monophosphate + CL(i-13:0/i-12:0/i-12:0/i-15:0); enzyme: Cardiolipin synthase (CRLS1)

Linked pathways:
Glycolysis via Dihydroxyacetone phosphate

Proteins:
Phosphatidate cytidylyltransferase 2 (CDS2, O95674); Cardiolipin synthase (CRLS1, Q9UJA2); CDP-diacylglycerol--glycerol-3-phosphate 3-phosphatidyltransferase, mitochondrial (PGS1, Q32NB8); Glycerol-3-phosphate acyltransferase 1, mitochondrial (GPAM, Q9HCL2); Glycerol-3-phosphate dehydrogenase [NAD(+)], cytoplasmic (GPD1, P21695); Phosphatidylglycerophosphatase and protein-tyrosine phosphatase 1 (PTPMT1, Q8WUK0); 1-acyl-sn-glycerol-3-phosphate acyltransferase epsilon (AGPAT5, Q9NUQ2)

Metabolites:
CDP-DG(i-12:0/i-15:0); CDP-DG(i-13:0/i-12:0); CL(i-13:0/i-12:0/i-12:0/i-15:0); Coenzyme A; Cytidine monophosphate; Cytidine triphosphate; Dihydroxyacetone phosphate; Glycerol 3-phosphate; Hydrogen Ion; Isododecanoyl-CoA; Isotridecanoyl-CoA; LPA(i-13:0/0:0); NAD; NADH; PA(i-13:0/i-12:0); PG(i-13:0/i-12:0); PGP(i-13:0/i-12:0); Phosphate; Pyrophosphate; Water

Summary:
Cardiolipin (CL) is an important component of the inner mitochondrial membrane where it constitutes about 20% of the total lipid composition. It is essential for the optimal function of numerous enzymes that are involved in mitochondrial energy metabolism. (Wikipedia) Cardiolipin biosynthesis occurs mainly in the mitochondria, but there also exists an alternative synthesis route for CDP-diacylglycerol that takes place in the endoplasmic reticulum. This second route may supplement this pathway. All membrane-localized enzymes are coloured dark green in the image. First, dihydroxyacetone phosphate (or glycerone phosphate) from glycolysis is used by the cytosolic enzyme glycerol-3-phosphate dehydrogenase [NAD(+)] to synthesize sn-glycerol 3-phosphate. Second, the mitochondrial outer membrane enzyme glycerol-3-phosphate acyltransferase esterifies an acyl-group to the sn-1 position of sn-glycerol 3-phosphate to form 1-acyl-sn-glycerol 3-phosphate (lysophosphatidic acid or LPA). Third, the enzyme 1-acyl-sn-glycerol-3-phosphate acyltransferase converts LPA into phosphatidic acid (PA or 1,2-diacyl-sn-glycerol 3-phosphate) by esterifying an acyl-group to the sn-2 position of the glycerol backbone. PA is then transferred to the inner mitochondrial membrane to continue cardiolipin synthesis. Fourth, magnesium-dependent phosphatidate cytidylyltransferase catalyzes the conversion of PA into CDP-diacylglycerol. Fifth, CDP-diacylglycerol--glycerol-3-phosphate 3-phosphatidyltransferase synthesizes phosphatidylglycerophosphate (PGP). Sixth, phosphatidylglycerophosphatase and protein-tyrosine phosphatase dephosphorylates PGP to form phosphatidylglycerol (PG). Last, cardiolipin synthase catalyzes the synthesis of cardiolipin by transferring a phosphatidyl group from a second CDP-diacylglycerol to PG. It requires a divalent metal cation cofactor. Newly synthesized cardiolipins undergo remodeling, a process carried out by the enzyme tafazzin. A mutated tafazzin gene disrupts this post-synthetic remodeling and causes Barth syndrome (BTHS), an X-linked human disease (PMID: 16973164). BTHS patients seem to lack acyl specificity and consequently, many potential cardiolipin species can exist (PMID: 16226238).

References:
PMID 16678169, PMID 21173190, PMID 22409430, PMID 18238778, PMID 16460752, PMID 24549054, PMID 7772607, PMID 14702039, PMID 17974005